One subsystem of SRR9205979.asm1 (Gibbons-Lab/2021_microbiome_course_data), a genome-scale metabolic model of an organism or community that the file does not name: 4 reactions and 3 genes.
The model file names no subsystems; reactions are grouped by the subsystem or pathway that their identifiers have in BiGG, VMH, KEGG or MetaCyc, so a group may be only a fragment of its pathway.

- Geranylgeranyl diphosphate + Isopentenyl diphosphate => All trans Pentaprenyl diphosphate + Diphosphate in the cytosol. Geranylgeranyltranstransferase (EC 2.5.1.81), encoded by k141_51_37 or k141_57_60.
- Isopentenyl diphosphate + All trans Pentaprenyl diphosphate => All trans Hexaprenyl diphosphate + Diphosphate in the cytosol. Trans pentaprenyltranstransferase (EC 2.5.1.-), encoded by k141_57_60.
- 2-C-methyl-D-erythritol 2,4-cyclodiphosphate + Reduced ferredoxin + H+ <=> Oxidized ferredoxin + 1-hydroxy-2-methyl-2-(E)-butenyl 4-diphosphate + H2O in the cytosol. MECDPDH4E, encoded by k141_51_46.
- 2-C-methyl-D-erythritol 2,4-cyclodiphosphate + NADPH => 1-hydroxy-2-methyl-2-(E)-butenyl 4-diphosphate + H2O + NADP+ in the cytosol. 2C-methyl-D-erythritol 2,4 cyclodiphosphate dehydratase, encoded by k141_51_46.

Subsystem: Terpenoid backbone biosynthesis